Drug metabolism - other enzymes in Coprococcus comes (metagenomic species pangenome msp_0259)
Subsystem of Gut microbiome atlas model msp_0259, a genome-scale metabolic model of Coprococcus comes (metagenomic species pangenome msp_0259). It holds 11 reactions.
The model file names no subsystems; reactions are grouped by the subsystem or pathway that their identifiers have in BiGG, VMH, KEGG or MetaCyc, so a group may be only a fragment of its pathway.

1. 5'-deoxy-5-fluorocytidine aminohydrolase (rxn11749), EC 3.5.4.5
   NH3 + Doxifluridine -> H2O + H+ + 5'-Deoxy-5-fluorocytidine  (cytosol)

2. 5,6-dihydro-5-fluorouracil amidohydrolase (rxn11755), EC 3.5.2.2
   H2O + 5-Fluorodihydrouracil -> H+ + 2-Fluoro-3-ureidopropionic acid  (cytosol)

3. 5-fluorouridine:phosphate alpha-D-ribosyltransferase (rxn11757), EC 2.4.2.3
   Ribose 1-phosphate + 5-FU <-> Phosphate + H+ + 5-Fluorouridine  (cytosol)

4. ATP:5-fluorouridine 5'-phosphotransferase (rxn11760), EC 2.7.1.48
   ATP + 5-Fluorouridine <-> ADP + 5-Fluorouridine monophosphate  (cytosol)

5. 5-fluorouridine monophosphate:diphosphate (rxn11759), EC 2.4.2.10
   PRPP + 5-FU -> PPi + 5-Fluorouridine monophosphate  (cytosol)

6. 6-thioinosine 5'-monophosphate:diphosphate (rxn11765), EC 2.4.2.8
   PRPP + Mercaptopurine <-> PPi + 6-Thioinosine 5'-monophosphate  (cytosol)

7. 6-thioinosine 5'-monophosphate:NAD+ oxidoreductase (rxn11768), EC 1.1.1.205
   H2O + NAD + 6-Thioinosine 5'-monophosphate <-> NADH + H+ + 6-Thioxanthine 5'-monophosphate  (cytosol)

8. 6-methylthiopurine 5'-monophosphate ribonucleotide:diphosphate (rxn11766), EC 2.4.2.8
   PRPP + 6-Methylmercaptopurine -> PPi + 6-Methylthioinosine-5'-monophosphate  (cytosol)

9. 6-thioguanosine monophosphate:diphosphate (rxn11773), EC 2.4.2.8
   PRPP + Thioguanine <-> PPi + 6-Thioguanosine monophosphate  (cytosol)

10. 6-thioxanthine 5'-monophosphate:L-glutamine amido-ligase (rxn11772), EC 6.3.5.2
   PPi + AMP + L-Glutamate + H+ + 6-Thioguanosine monophosphate -> H2O + ATP + L-Glutamine + 6-Thioxanthine 5'-monophosphate  (cytosol)

11. SN38 glucuronide glucuronosohydrolase (rxn11788), EC 3.2.1.31
   H2O + SN-38G -> Glucuronate + SN-38  (cytosol)